Lysine degradation in Pseudomonas mucidolens
Subsystem of 46679.0 (lanl/friendlyNets), a genome-scale metabolic model of Pseudomonas mucidolens. It holds 8 reactions and 7 genes.
The model file names no subsystems; reactions are grouped by the subsystem or pathway that their identifiers have in BiGG, VMH, KEGG or MetaCyc, so a group may be only a fragment of its pathway.

1. L-lysine carboxy-lyase (cadaverine-forming), EC 4.1.1.18
   L-Lysine + H+ -> Cadaverine + CO2  (cytosol)
   Genes: SDU93578.1

2. L-lysine,NADPH:oxygen oxidoreductase (6-hydroxylating), EC 1.14.13.59
   NADPH + O2 + L-Lysine -> N6-Hydroxy-L-lysine + H2O + NADP  (cytosol)
   Genes: SDU98255.1

3. Acetyl-CoA:N6-hydroxy-L-lysine 6-acetyltransferase, EC 2.3.1.102
   Acetyl-CoA + N6-Hydroxy-L-lysine -> N6-Acetyl-N6-hydroxylysine + CoA  (cytosol)
   Genes: SDU98670.1

4. L-Pipecolate:oxygen 1,6-oxidoreductase, EC 1.5.3.7
   L-Pipecolate + O2 -> delta1-Piperideine-6-L-carboxylate + H2O2 + H+  (cytosol)
   Genes: SDV06238.1

5. L-Lysine:oxygen 2-oxidoreductase (decarboxylating), EC 1.13.12.2
   O2 + L-Lysine -> 5-Aminopentanamide + H2O + CO2  (cytosol)
   Genes: SDV11036.1

6. 5-Aminopentanamide amidohydrolase, EC 3.5.1.30
   H2O + 5-Aminopentanamide -> NH3 + 5-Aminopentanoate  (cytosol)
   Genes: SDV11032.1

7. 5-Aminopentanoate:2-oxoglutarate aminotransferase, EC 2.6.1.48
   5-Aminopentanoate + 2-Oxoglutarate <-> 5-Oxopentanoate + L-Glutamate  (cytosol)
   Genes: SDV07702.1

8. 6-Amino-2-oxohexanoate cyclation
   2-Oxo-6-aminocaproate -> delta1-Piperideine-2-carboxylate + H2O + H+  (cytosol)

Genes: SDU93578.1, SDU98255.1, SDV06238.1, SDU98670.1, SDV07702.1, SDV11036.1, SDV11032.1